KBase model GCF_000215705.1, a genome-scale metabolic model of Ramlibacter tataouinensis TTB310: subsystems with one or two reactions
The model file names no subsystems; reactions are grouped by the subsystem or pathway that their identifiers have in BiGG, VMH, KEGG or MetaCyc, so a group may be only a fragment of its pathway.

Biosynthesis of siderophore group nonribosomal peptides
1. Isochorismate pyruvate-hydrolase, EC 3.3.2.1
   H2O + Isochorismate -> Pyruvate + 2,3-Dihydroxy-2,3-dihydrobenzoate  (cytosol)
   Genes: RTA_RS09625

Cysteine Metabolism
1. Sulfate adenyltransferase
   H2O + ATP + GTP + Sulfate <-> Phosphate + PPi + GDP + H+ + APS  (cytosol)
   Genes: RTA_RS11595 and RTA_RS11600

glycerol-3-phosphate to cytochrome bo oxidase electron transfer
1. sn-glycerol 3-phosphate:ubiquinone-8 oxidoreductase, EC 1.1.5.3, 1.1.99.5
   Glycerol-3-phosphate + Ubiquinone-8 -> Glycerone-phosphate + Ubiquinol-8  (cytosol)
   Genes: RTA_RS02295
2. anaerobic glycerol-3-phosphate dehydrogenase, EC 1.1.5.3, 1.1.99.5
   Glycerol-3-phosphate + 2-Demethylmenaquinone 8 -> Glycerone-phosphate + 2-Demethylmenaquinol 8  (cytosol)
   Genes: RTA_RS02295

superpathway of (Kdo)2-lipid A biosynthesis
1. D-arabinose-5-phosphate aldose-ketose-isomerase, EC 5.3.1.13
   D-Arabinose5-phosphate <-> D-Ribulose5-phosphate  (cytosol)
   Genes: RTA_RS19515

(aminomethyl)phosphonate degradation
1. diphosphate phosphohydrolase, EC 3.6.1.1
   H2O + PPi -> 2 Phosphate + H+  (cytosol)
   Genes: RTA_RS11805

Lipid A-core biosynthesis (E. coli K-12)
1. heptosyltransferase I (LPS core synthesis), EC 2.4.-.-
   3 H+ + kdo2-lipid a + ADP-L-glycero-D-manno-heptose <-> ADP + heptosyl-kdo2-lipidA  (cytosol)
   Genes: RTA_RS05625
2. heptosyltransferase II (LPS core synthesis), EC 2.-.-.-
   ADP-L-glycero-D-manno-heptose + heptosyl-kdo2-lipidA <-> ADP + heptosyl-heptosyl-kdo2-lipidA  (cytosol)
   Genes: RTA_RS00925

Amino acids and related molecules
1. D-O-Phosphoserine phosphohydrolase, EC 3.1.3.3
   H2O + D-O-Phosphoserine -> Phosphate + D-Serine  (cytosol)
   Genes: RTA_RS11380

Polycyclic aromatic hydrocarbon degradation
1. 1-hydroxy-2-naphthoate,NADH:oxygen oxidoreductase (2-hydroxylating, decarboxylating), EC 1.14.13.1, 1.14.13.135
   NADH + O2 + 2 H+ + 1-Hydroxy-2-naphthoate -> H2O + NAD + CO2 + 1,2-Naphthalenediol  (cytosol)
   Genes: RTA_RS12250

Transport, Vacuolar
1. H2Ot5
   H2O [cytosol] -> H2O [extracellular space]
2. L-lysine transport out via proton antiport reversible
   L-Lysine [cytosol] + H+ [extracellular space] <-> L-Lysine [extracellular space] + H+ [cytosol]
   Genes: RTA_RS01355 and RTA_RS02735

Purine and Pyrimidine Biosynthesis
1. dihydroorotic acid (menaquinone-8), EC 1.3.3.1
   S-Dihydroorotate + Menaquinone 8 -> Orotate + Menaquinol 8  (cytosol)
   Genes: RTA_RS09540

Methane metabolism
1. D-Fructose-1,6-bisphosphate 1-phosphohydrolase, EC 3.1.3.11
   H2O + D-fructose-1,6-bisphosphate <-> Phosphate + D-fructose-6-phosphate  (cytosol)
   Genes: RTA_RS05315
2. D-fructose-1,6-bisphosphate D-glyceraldehyde-3-phosphate-lyase (glycerone-phosphate-forming), EC 4.1.2.13
   D-fructose-1,6-bisphosphate <-> Glycerone-phosphate + Glyceraldehyde3-phosphate  (cytosol)
   Genes: RTA_RS18845

poly(ribitol phosphate) wall teichoic acid biosynthesis I (B. subtilis)
1. UDP-N-acetyl-D-mannosamine:N-acetyl-beta-D-glucosaminyldiphosphoundecaprenol beta-1,4-N-acetylmannosaminyltransferase, EC 2.4.1.187
   UDP-N-acetyl-D-mannosamine + Undecaprenyl diphospho N-acetyl-glucosamine <-> UDP + N-Acetyl-beta-D-mannosaminyl-1,4-N-acetyl-D- glucosaminyldiphosphoundecaprenol  (cytosol)
   Genes: RTA_RS05550

Cyanoamino acid metabolism
1. (5-Glutamyl)-peptide:amino-acid 5-glutamyltransferase, EC 2.3.2.2
   L-Glutamate + L-3-Cyanoalanine <-> H2O + gamma-Glutamyl-beta-cyanoalanine  (cytosol)
   Genes: RTA_RS02330 and RTA_RS10400 and RTA_RS12635 and RTA_RS08565

Teichoic acid biosynthesis
1. trans-hexaprenyltranstransferase, EC 2.5.1.-, 2.5.1.30
   Isopentenyldiphosphate + all-trans-Hexaprenyl diphosphate -> PPi + H+ + all-trans-Heptaprenyl diphosphate  (cytosol)
   Genes: RTA_RS14910

superpathway of phospholipid biosynthesis I (bacteria)
1. acyl-CoA:sn-glycerol-3-phosphate 1-O-acyltransferase, EC 2.3.1.15
   Glycerol-3-phosphate + strcoa -> CoA + 1-octadecanoyl-sn-glycerol 3-phosphate  (cytosol)
   Genes: RTA_RS14615 and RTA_RS05360

Carbon fixation in photosynthetic organisms
1. Sedoheptulose 1,7-bisphosphate D-glyceraldehyde-3-phosphate-lyase, EC 4.1.2.-, 4.1.2.13
   Sedoheptulose 1,7-bisphosphate <-> Glycerone-phosphate + D-Erythrose4-phosphate  (cytosol)
   Genes: RTA_RS18845
2. D-Fructose 6-phosphate:D-glyceraldehyde-3-phosphate glycolaldehyde transferase, EC 2.2.1.1
   D-fructose-6-phosphate + Glyceraldehyde3-phosphate <-> D-Xylulose5-phosphate + D-Erythrose4-phosphate  (cytosol)
   Genes: RTA_RS19315 or RTA_RS16070 or RTA_RS16075

Peptidoglycan Metabolism
1. Undecaprenyl-diphospho-N-acetylmuramoyl-(N-acetylglucosamine)-, EC 6.3.1.2
   ATP + NH3 + Undecaprenyl-diphospho-N-acetylmuramoyl-(N-acetylglucosamine)-L-alanyl-D-glutamyl-L-lysyl-D-alanyl-D-alanine -> ADP + Phosphate + H+ + Undecaprenyl-diphospho-N-acetylmuramoyl-(N-acetylglucosamine)-L-alanyl-D-glutaminyl-L-lysyl-D-alanyl-D-alanine  (cytosol)
   Genes: RTA_RS07380

superoxide radicals degradation
1. Superoxide:superoxide oxidoreductase, EC 1.15.1.1
   2 H+ + 2 O2- -> O2 + H2O2  (cytosol)
   Genes: RTA_RS11200 or RTA_RS05800

superpathway of chorismate metabolism
1. GTP 7,8-8,9-dihydrolase, EC 3.5.4.16
   H2O + GTP -> Formate + H+ + 7,8-Dihydroneopterin 3'-triphosphate  (cytosol)
   Genes: RTA_RS15890
2. 1,4-dihydroxy-2-naphthoate octaprenyltransferase, EC 2.5.1.74
   1-4-Dihydroxy-2-naphthoate + Farnesylfarnesylgeraniol -> CO2 + PPi + 2-Demethylmenaquinol 8  (cytosol)

Citric Acid Cycle
1. fumarate reductase, EC 1.3.99.1
   Fumarate + Menaquinol 8 <-> Succinate + Menaquinone 8  (cytosol)
   Genes: RTA_RS14390 or (RTA_RS09450 and RTA_RS14380 and RTA_RS14385) or (RTA_RS12935 and RTA_RS14390 and RTA_RS14395)
2. fumarate reductase, EC 1.3.99.1
   Fumarate + 2-Demethylmenaquinol 8 <-> Succinate + 2-Demethylmenaquinone 8  (cytosol)
   Genes: RTA_RS14390 or (RTA_RS09450 and RTA_RS14385 and RTA_RS14380) or (RTA_RS12935 and RTA_RS14395 and RTA_RS14390)

Dioxin degradation
1. salicylate,NADH:oxygen oxidoreductase (1-hydroxylating, decarboxylating), EC 1.14.13.1
   NADH + O2 + 2 H+ + SALC -> H2O + NAD + CO2 + Catechol  (cytosol)
   Genes: RTA_RS12250

Oxidoreduction of electron transfer metabolites
1. NADH dehydrogenase (ubiquinone-8 & 3.5 protons), EC 1.6.5.3
   NADH [cytosol] + 4.5 H+ [cytosol] + Ubiquinone-8 [cytosol] <-> NAD [cytosol] + 3.5 H+ [extracellular space] + Ubiquinol-8 [cytosol]
   Genes: RTA_RS13500 and RTA_RS13505 and RTA_RS13490 and RTA_RS13475 and RTA_RS13465 and RTA_RS13455 and RTA_RS13470 and RTA_RS13510 and RTA_RS13520 and RTA_RS13495 and RTA_RS13515 and RTA_RS13460 and RTA_RS13485 and RTA_RS13480

rubber biosynthesis
1. Farnesyl diphosphate:Isopentenyl diphosphate farnesyl cistransferase, EC 2.5.1.-
   Isopentenyldiphosphate + Farnesyldiphosphate -> PPi + H+ + trans,trans,cis-Geranylgeranyl diphosphate  (cytosol)
   Genes: RTA_RS08960

Alanine and Aspartate Metabolism
1. D-Amino acid dehydrogenase, EC 1.4.99.1
   H2O + FAD + H+ + D-Alanine <-> NH3 + Pyruvate + FADH2  (cytosol)
   Genes: RTA_RS08930 and RTA_RS00575

Lipids
1. acyl-CoA dehydrogenase (hexadecanoyl-CoA)
   NADH + H+ + (2E)-Hexadecenoyl-CoA -> NAD + Palmitoyl-CoA  (cytosol)
   Genes: RTA_RS07240 and RTA_RS16230

Fructose and mannose metabolism
1. D-Fructose 1-phosphate D-glyceraldehyde-3-phosphate-lyase, EC 4.1.2.13
   D-fructose-1-phosphate <-> Glycerone-phosphate + D-Glyceraldehyde  (cytosol)
   Genes: RTA_RS18845
2. D-Mannose 6-phosphate 1,6-phosphomutase, EC 5.4.2.8
   D-mannose-6-phosphate <-> D-Mannose1-phosphate  (cytosol)
   Genes: RTA_RS03515 and RTA_RS05620

D-Glutamine and D-glutamate metabolism
1. UDP-N-acetylmuramate:L-alanine ligase (ADP-forming), EC 6.3.2.8
   ATP + L-Alanine + UDP-MurNAc -> ADP + Phosphate + H+ + UDP-N-acetylmuramoyl-L-alanine  (cytosol)
   Genes: RTA_RS04965
2. UDP-N-acetylmuramoyl-L-alanine:D-glutamate ligase(ADP-forming), EC 6.3.2.9
   ATP + D-Glutamate + UDP-N-acetylmuramoyl-L-alanine -> ADP + Phosphate + H+ + UDP-N-acetylmuramoyl-L-alanyl-D-glutamate  (cytosol)
   Genes: RTA_RS04950

ATP biosynthesis
1. F(1)-ATPase, EC 3.6.3.14, 7.1.2.2
   ADP [cytosol] + Phosphate [cytosol] + 4 H+ [extracellular space] <-> H2O [cytosol] + ATP [cytosol] + 3 H+ [cytosol]
   Genes: RTA_RS01810 and RTA_RS01805 and RTA_RS01815 and RTA_RS01795 and RTA_RS01800

adenosylcobalamin biosynthesis II (aerobic)
1. S-adenosyl-L-methionine:uroporphyrinogen-III C-methyltransferase, EC 2.1.1.107
   S-Adenosyl-L-methionine + UroporphyrinogenIII <-> S-Adenosyl-homocysteine + H+ + Precorrin 1  (cytosol)
   Genes: RTA_RS13635
2. S-adenosyl-L-methionine:precorrin-1 C-methyltransferase, EC 2.1.1.107
   S-Adenosyl-L-methionine + Precorrin 1 <-> S-Adenosyl-homocysteine + Precorrin 2  (cytosol)
   Genes: RTA_RS13635

aerobic respiration I (cytochrome c)
1. dihydronicotinamide adenine dinucleotide-coenzyme Q reductase, EC 1.6.5.2, 1.6.5.3, 1.6.5.9
   NADH + H+ + Ubiquinone-8 -> NAD + Ubiquinol-8  (cytosol)
   Genes: RTA_RS06105
2. fumarate reductase complex (i.e. FRD, involved in anaerobic respiration, repressed in aerobic respiration), EC 1.3.5.1, 1.3.99.1
   Succinate + Ubiquinone-8 <-> Fumarate + Ubiquinol-8  (cytosol)
   Genes: RTA_RS14390 or (RTA_RS09450 and RTA_RS14380 and RTA_RS14385) or (RTA_RS12935 and RTA_RS14390 and RTA_RS14395)

ophiobolin F biosynthesis
1. geranylgeranyl-diphosphate:isopentenyl-diphosphate transtransferase, EC 2.5.1.81
   Isopentenyldiphosphate + Geranylgeranyl diphosphate -> PPi + H+ + pendp  (cytosol)
   Genes: RTA_RS14910

enterobacterial common antigen biosynthesis
1. UDP-N-acetyl-D-glucosamine:undecaprenyl-phosphate N-acetyl-D-glucosamine phosphotransferase, EC 2.7.8.33
   UDP-N-acetylglucosamine + Undecaprenylphosphate <-> UMP + Undecaprenyl diphospho N-acetyl-glucosamine  (cytosol)
   Genes: RTA_RS04525

Quinone Biosynthesis
1. PPTT, EC 2.5.1.-, 2.5.1.33
   Isopentenyldiphosphate + pendp -> PPi + H+ + all-trans-Hexaprenyl diphosphate  (cytosol)
   Genes: RTA_RS14910

Selenocompound metabolism
1. ATP:selenide, water phosphotransferase, EC 2.7.9.3
   H2O + ATP + Selenide <-> Phosphate + AMP + 2 H+ + Selenophosphate  (cytosol)
   Genes: RTA_RS17185

Transport, extracellular
1. phosphate transport in/out via three Na+ symporter, EC 2.A.58.-.-
   Phosphate [extracellular space] + 3 Na+ [extracellular space] <-> Phosphate [cytosol] + 3 Na+ [cytosol]
   Genes: RTA_RS16260
2. calcium transport in/out via proton antiporter, EC 2.A.19.-.-
   Ca2+ [extracellular space] + H+ [cytosol] -> Ca2+ [cytosol] + H+ [extracellular space]

pyruvate fermentation to hexanol (engineered)
1. trans-2-hexenoyl-CoA  reductase (NAD+), EC 1.3.1.44
   NADH + H+ + (2E)-Hexenoyl-CoA -> NAD + Hexanoyl-CoA  (cytosol)
   Genes: RTA_RS07240 and RTA_RS16230

long-chain fatty acid activation
1. acyl-coenzyme A ligase, EC 6.2.1.3
   ATP + CoA + ocdca -> PPi + AMP + H+ + strcoa  (cytosol)
   Genes: RTA_RS02460 and RTA_RS06035 and RTA_RS02780 and RTA_RS17865 and RTA_RS02115 and RTA_RS08320 and RTA_RS01045
2. acyl-coenzyme A ligase, EC 6.2.1.3
   ATP + CoA + Myristic acid -> PPi + AMP + H+ + Myristoyl-CoA  (cytosol)
   Genes: RTA_RS02460 and RTA_RS06035 and RTA_RS02780 and RTA_RS17865 and RTA_RS02115 and RTA_RS08320 and RTA_RS01045

Taurine and hypotaurine metabolism
1. Taurine, 2-oxoglutarate:O2 oxidoreductase (sulfite-forming), EC 1.14.11.17
   O2 + 2-Oxoglutarate + Taurine -> CO2 + Succinate + Sulfite + Aminoacetaldehyde  (cytosol)
   Genes: RTA_RS00095

L-valine degradation I
1. isobutyryl-CoA dehydrogenase, EC 1.3.8.-
   FADH2 + Methacrylyl-CoA -> FAD + H+ + Isobutyryl-CoA  (cytosol)
   Genes: RTA_RS08540

Valine, leucine, and isoleucine metabolism
1. 3-Hydroxy-2-methylpropanoate:NAD+ oxidoreductase, EC 1.1.1.31
   NAD + 3-Hydroxyisobutyrate <-> NADH + H+ + 3-Oxo-2-methylpropanoate  (cytosol)
   Genes: RTA_RS04680 and RTA_RS12630 and RTA_RS11280 and RTA_RS10285

Carbon fixation pathways in prokaryotes
1. Succinate:(acceptor) oxidoreductase, EC 1.3.99.1
   Fumarate + FADH2 -> FAD + Succinate + H+  (cytosol)
   Genes: RTA_RS14380 or RTA_RS14385 or (RTA_RS12935 and RTA_RS14390 and RTA_RS14395) or RTA_RS09450

superpathway of cytosolic glycolysis (plants), pyruvate dehydrogenase and TCA cycle
1. 2-Oxoglutarate dehydrogenase complex, EC 1.2.1.M9, 1.2.4.2, 1.8.1.4
   NAD + CoA + 2-Oxoglutarate <-> NADH + CO2 + Succinyl-CoA  (cytosol)
   Genes: RTA_RS09635 or RTA_RS09645 or RTA_RS09640

Channel-type facilitator
1. potassium transport out via proton antiport, EC 2.A.37.-.-
   H+ [extracellular space] + K+ [cytosol] <-> H+ [cytosol] + K+ [extracellular space]
   Genes: RTA_RS02930 or RTA_RS02925

Carbohydrates and related molecules
1. (R,R)-tartrate carboxy-lyase (D-glycerate-forming), EC 4.1.1.73
   H+ + Tartrate -> CO2 + Glycerate  (cytosol)
   Genes: RTA_RS12535 and RTA_RS03005

trehalose biosynthesis I
1. UDPglucose:D-glucose-6-phosphate 1-alpha-D-glucosyltransferase, EC 2.4.1.15
   UDP-glucose + D-glucose-6-phosphate <-> UDP + Trehalose 6-phosphate  (cytosol)
   Genes: RTA_RS18680

Nucleotide Metabolism
1. adenylate kinase (Inorganic triphosphate)
   AMP + Triphosphate <-> ADP + PPi  (cytosol)
   Genes: RTA_RS11235

Aminobenzoate degradation
1. 4-Nitrophenyl phosphate phosphohydrolase, EC 3.1.3.1, 3.1.3.2, 3.1.3.41
   H2O + 4-Nitrophenyl phosphate -> Phosphate + PNP  (cytosol)
   Genes: RTA_RS14190

superpathway of histidine, purine, and pyrimidine biosynthesis
1. (S)-dihydroorotate:quinone oxidoreductase, EC 1.3.3.1, 1.3.5.2
   S-Dihydroorotate + Ubiquinone-8 -> Orotate + Ubiquinol-8  (cytosol)
   Genes: RTA_RS09540

Biotin metabolism
1. 6-Carboxyhexanoyl-CoA:L-alanine C-carboxyhexanoyltransferase (decarboxylating), EC 2.3.1.47
   L-Alanine + H+ + Pimeloyl-CoA -> CoA + CO2 + 8-Amino-7-oxononanoate  (cytosol)
   Genes: RTA_RS04355

Transport, Outer Membrane Porin
1. Potassium uptake, EC 1.A.1.-.-
   K+ [extracellular space] <-> K+ [cytosol]
   Genes: RTA_RS12895

Respiration
1. Ferredoxin:NADP+ oxidoreductase, EC 1.18.1.2
   NADP + H+ + Reducedferredoxin <-> NADPH + Oxidizedferredoxin  (cytosol)
   Genes: RTA_RS07130

pentose phosphate pathway (oxidative branch) I
1. D-glucose-6-phosphate:NADP+ 1-oxidoreductase, EC 1.1.1.363, 1.1.1.49
   NADP + D-glucose-6-phosphate <-> NADPH + H+ + 6-phospho-D-glucono-1-5-lactone  (cytosol)
   Genes: RTA_RS17990

beta-alanine biosynthesis II
1. Propanoate:CoA ligase (AMP-forming), EC 6.2.1.1, 6.2.1.17
   ATP + CoA + Propionate <-> PPi + AMP + H+ + Propionyl-CoA  (cytosol)
   Genes: RTA_RS09630

Fatty acid activation
1. fatty-acid--CoA ligase (octadecenoate)
   ATP + CoA + octadecenoate -> PPi + AMP + Octadecenoyl-CoA  (cytosol)
   Genes: RTA_RS02460 and RTA_RS06035 and RTA_RS02780 and RTA_RS17865 and RTA_RS02115 and RTA_RS08320 and RTA_RS01045

L-lysine biosynthesis I
1. L-Aspartate-4-semialdehyde hydro-lyase (adding pyruvate and cyclizing), EC 4.2.1.52
   Pyruvate + L-Aspartate4-semialdehyde -> 2 H2O + H+ + Dihydrodipicolinate  (cytosol)

Threonine and Lysine Metabolism
1. diaminopimelate dehydrogenase
   NADPH + NH3 + 2 H+ + tetrahydrodipicolinate -> NADP + meso-2,6-Diaminopimelate  (cytosol)

Fatty acid synthesis
1. b-ketoacyl synthetase (n-C18:1)
   15 NADPH + Acetyl-CoA + 22 H+ + 8 Malonyl-CoA -> 7 H2O + 15 NADP + 9 CoA + 8 CO2 + octadecenoate  (cytosol)

Toluene degradation
1. 4-Hydroxybenzaldehyde:NADP+ oxidoreductase, EC 1.2.1.7
   H2O + NADP + p-Hydroxybenzaldehyde -> NADPH + 2 H+ + 4-Hydroxybenzoate  (cytosol)